One subsystem of Path2Models BMID000000141418, a genome-scale metabolic model of Dehalococcoides ethenogenes (strain 195): 7 reactions and 6 genes.
The model assigns no subsystems; reactions are grouped by the KEGG pathway of their KEGG reaction, so a group may be only a fragment of its pathway. Arrows are two-way because the pipeline did not curate directions.

1. L-Isoleucine:oxygen oxidoreductase (deaminating), EC 1.4.3.2
   H2O + L-isoleucine zwitterion + dioxygen ⇌ NH4(+) + hydrogen peroxide + (S)-3-methyl-2-oxovalerate  (intracellular)
   Genes: DET_RS00045 [DET0009]

2. L-Isoleucine:2-oxoglutarate aminotransferase, EC 2.6.1.42, 2.6.1.67
   2-oxoglutarate + L-isoleucine zwitterion ⇌ (S)-3-methyl-2-oxovalerate + L-glutamate  (intracellular)
   Genes: DET_RS00045 [DET0009] or MetaCyc_GJNF_9_MONOMER

3. L-Valine:2-oxoglutarate aminotransferase, EC 2.6.1.42, 2.6.1.6
   3-methyl-2-oxobutanoate + L-glutamate ⇌ L-valine zwitterion + 2-oxoglutarate  (intracellular)
   Genes: DET_RS00045 [DET0009] or MetaCyc_GJNF_9_MONOMER

4. L-Leucine:2-oxoglutarate aminotransferase, EC 2.6.1.42, 2.6.1.6, 2.6.1.67
   4-methyl-2-oxopentanoate + L-glutamate ⇌ L-leucine zwitterion + 2-oxoglutarate  (intracellular)
   Genes: DET_RS00045 [DET0009] or MetaCyc_GJNF_9_MONOMER

5. L-leucine:NAD+ oxidoreductase (deaminating), EC 1.4.1.9
   H(+) + NADH(2-) + NH4(+) + 4-methyl-2-oxopentanoate ⇌ L-leucine zwitterion + H2O + NAD(+)  (intracellular)
   Genes: DET_RS00045 [DET0009]

6. L-Valine:NAD+ oxidoreductase(deaminating), EC 1.4.1.23, 1.4.1.9
   H(+) + NADH(2-) + NH4(+) + 3-methyl-2-oxobutanoate ⇌ L-valine zwitterion + H2O + NAD(+)  (intracellular)
   Genes: DET_RS00045 [DET0009]

7. enzyme N6-(dihydrolipoyl)lysine:NAD+ oxidoreductase, EC 1.8.1.4
   H(+) + NADH(2-) + Enzyme N6-(lipoyl)lysine ⇌ dihydrolipoylprotein + NAD(+)  (intracellular)
   Genes: DET_RS03785 [DET0724] or DET_RS03790 [DET0725] or DET_RS03795 [DET0726] or porB [DET0727]

Subsystem: Valine, leucine and isoleucine degradation